A KEGG organism pathway
Organism: Streptomyces sp. ICC4 (Prokaryotes > Bacteria > Actinomycetota > Streptomyces)
Derived from the reference map by orthology, which does not show that the pathway is active here.
Only part of this genome's gene assignments is listed here.

## Reaction sequence 1 (genes listed for only part of it)
1. L-Tyrosine <=> 3-(4-Hydroxyphenyl)pyruvate. L-Tyrosine + 2-Oxoglutarate <=> 3-(4-Hydroxyphenyl)pyruvate + L-Glutamate (R00734, EC 2.6.1.1, 2.6.1.9). Catalysed by aspartate aminotransferase: DRB89_21690; histidinol-phosphate aminotransferase: hisC (DRB89_04880), DRB89_19705, hisC (DRB89_21950), hisC (DRB89_29250), DRB89_35020.
2. 3-(4-Hydroxyphenyl)pyruvate => Homogentisate. 3-(4-Hydroxyphenyl)pyruvate + Oxygen <=> Homogentisate + CO2 (R02521, EC 1.13.11.27). Catalysed by 4-hydroxyphenylpyruvate dioxygenase: hppD (DRB89_11285).
3. Homogentisate => 4-Maleylacetoacetate. Homogentisate + Oxygen <=> 4-Maleylacetoacetate (R02519, EC 1.13.11.5). Catalysed by homogentisate 1,2-dioxygenase: DRB89_41895.
4. 4-Maleylacetoacetate => 4-Fumarylacetoacetate. Reaction R03181.
5. 4-Fumarylacetoacetate => Acetoacetate + Fumarate. Acetoacetate + Fumarate <=> 4-Fumarylacetoacetate + H2O (R01364, EC 3.7.1.2). Catalysed by fumarylacetoacetase: fahA (DRB89_13620).

## Further reactions
L-Tyrosine => 3,4-Dihydroxy-L-phenylalanine. L-Tyrosine + Oxygen <=> 3,4-Dihydroxy-L-phenylalanine + H2O (R00731, EC 1.14.18.1). Catalysed by tyrosinase: DRB89_21075, DRB89_28755.
5,6-Dihydroxyindole => Indole-5,6-quinone. 2 5,6-Dihydroxyindole + Oxygen <=> 2 Indole-5,6-quinone + 2 H2O (R04884, EC 1.14.18.1). Catalysed by tyrosinase: DRB89_21075, DRB89_28755.
Tyramine => 4-Hydroxyphenylacetaldehyde. Tyramine + H2O + Oxygen <=> 4-Hydroxyphenylacetaldehyde + Ammonia + Hydrogen peroxide (R02382, EC 1.4.3.4). Catalysed by monoamine oxidase: DRB89_15335, DRB89_32015.
2,5-Dihydroxybenzoate => Maleylpyruvate. 2,5-Dihydroxybenzoate + Oxygen <=> Maleylpyruvate (R02656, EC 1.13.11.4). Catalysed by gentisate 1,2-dioxygenase: DRB89_38760.
Maleylpyruvate <=> 3-Fumarylpyruvate (R03868, EC 5.2.1.4). Catalysed by maleylpyruvate isomerase: DRB89_28710.
L-Tyrosine => Dopaquinone. 3,4-Dihydroxy-L-phenylalanine + L-Tyrosine + Oxygen <=> Dopaquinone + 3,4-Dihydroxy-L-phenylalanine + H2O (R02078, EC 1.14.18.1). Catalysed by tyrosinase: DRB89_21075, DRB89_28755.
Succinate semialdehyde => Succinate. Succinate semialdehyde + NAD+ + H2O <=> Succinate + NADH + H+ (R00713, EC 1.2.1.16). Catalysed by succinate-semialdehyde dehydrogenase / glutarate-semialdehyde dehydrogenase: gabD2 (DRB89_25510).
Succinate semialdehyde => Succinate. Succinate semialdehyde + NADP+ + H2O <=> Succinate + NADPH + H+ (R00714, EC 1.2.1.16, 1.2.1.79). Catalysed by succinate-semialdehyde dehydrogenase / glutarate-semialdehyde dehydrogenase: gabD2.
Dopamine => 3,4-Dihydroxyphenylacetaldehyde. Dopamine + H2O + Oxygen <=> 3,4-Dihydroxyphenylacetaldehyde + Ammonia + Hydrogen peroxide (R04300, EC 1.4.3.4). Catalysed by monoamine oxidase: DRB89_15335, DRB89_32015.
3-Methoxytyramine => 3-Methoxy-4-hydroxyphenylacetaldehyde. 3-Methoxytyramine + H2O + Oxygen <=> 3-Methoxy-4-hydroxyphenylacetaldehyde + Hydrogen peroxide + Ammonia (R04890, EC 1.4.3.4). Catalysed by monoamine oxidase: DRB89_15335, DRB89_32015.
L-Noradrenaline => 3,4-Dihydroxymandelaldehyde. L-Noradrenaline + H2O + Oxygen <=> 3,4-Dihydroxymandelaldehyde + Ammonia + Hydrogen peroxide (R02532, EC 1.4.3.4). Catalysed by monoamine oxidase: DRB89_15335, DRB89_32015.
L-Normetanephrine => 3-Methoxy-4-hydroxyphenylglycolaldehyde. L-Normetanephrine + H2O + Oxygen <=> 3-Methoxy-4-hydroxyphenylglycolaldehyde + Ammonia + Hydrogen peroxide (R04893, EC 1.4.3.4). Catalysed by monoamine oxidase: DRB89_15335, DRB89_32015.
L-Adrenaline => 3,4-Dihydroxymandelaldehyde. L-Adrenaline + H2O + Oxygen <=> 3,4-Dihydroxymandelaldehyde + Methylamine + Hydrogen peroxide (R02919, EC 1.4.3.4). Catalysed by monoamine oxidase: DRB89_15335, DRB89_32015.
L-Metanephrine => 3-Methoxy-4-hydroxyphenylglycolaldehyde. L-Metanephrine + H2O + Oxygen <=> 3-Methoxy-4-hydroxyphenylglycolaldehyde + Hydrogen peroxide + Methylamine (R04894, EC 1.4.3.4). Catalysed by monoamine oxidase: DRB89_15335, DRB89_32015.
3,4-Dihydroxyphenylethyleneglycol <=> 3,4-Dihydroxymandelaldehyde. 3,4-Dihydroxyphenylethyleneglycol + NAD+ <=> 3,4-Dihydroxymandelaldehyde + NADH + H+ (R04880, EC 1.1.1.1). Catalysed by S-(hydroxymethyl)glutathione dehydrogenase / alcohol dehydrogenase: DRB89_30045, DRB89_37855; acetaldehyde dehydrogenase / alcohol dehydrogenase: DRB89_17570.

This pathway is Tyrosine metabolism - Streptomyces sp. ICC4.
KEGG pathway stic00350
Class: Metabolism > Amino acid metabolism
